Glycerophospholipid metabolism - Arthrobacter alpinus R3.8
KEGG pathway aaq00564
Organism: Arthrobacter alpinus R3.8 (Prokaryotes > Bacteria > Actinomycetota > Arthrobacter)
Derived from the reference map by orthology, which does not show that the pathway is active here.
Class: Metabolism > Lipid metabolism

Reactions
* Phosphatidate => CDP-diacylglycerol. CTP + Phosphatidate <=> Diphosphate + CDP-diacylglycerol (R01799, EC 2.7.7.41). Catalysed by phosphatidate cytidylyltransferase: AOC05_03545.
* 1,2-Diacyl-sn-glycerol => Phosphatidate. ATP + 1,2-Diacyl-sn-glycerol <=> ADP + Phosphatidate (R02240, EC 2.7.1.107). Catalysed by diacylglycerol kinase (ATP): AOC05_16205.
* sn-Glycero-3-phosphocholine => sn-Glycerol 3-phosphate + Choline. sn-Glycero-3-phosphocholine + H2O <=> Choline + sn-Glycerol 3-phosphate (R01030, EC 3.1.4.46). Catalysed by glycerophosphoryl diester phosphodiesterase: AOC05_12695, AOC05_16525, AOC05_16150.
* sn-Glycerol 3-phosphate <=> Glycerone phosphate. sn-Glycerol 3-phosphate + NAD+ <=> Glycerone phosphate + NADH + H+ (R00842, EC 1.1.1.94). Catalysed by glycerol-3-phosphate dehydrogenase (NAD(P)+): AOC05_09500.
* 1-Acyl-sn-glycerol 3-phosphate => Phosphatidate. Phosphatidate + CoA <=> 1-Acyl-sn-glycerol 3-phosphate + Acyl-CoA (R02241, EC 2.3.1.51). Catalysed by 1-acyl-sn-glycerol-3-phosphate acyltransferase: AOC05_04490, AOC05_06545.
* sn-Glycerol 3-phosphate <=> Glycerone phosphate. sn-Glycerol 3-phosphate + NADP+ <=> Glycerone phosphate + NADPH + H+ (R00844, EC 1.1.1.94). Catalysed by glycerol-3-phosphate dehydrogenase (NAD(P)+): AOC05_09500.
* sn-Glycerol 3-phosphate <=> Glycerone phosphate. sn-Glycerol 3-phosphate + FAD <=> Glycerone phosphate + FADH2 (R00848, EC 1.1.5.3). Catalysed by glycerol-3-phosphate dehydrogenase: AOC05_07410, AOC05_01260, AOC05_00375, AOC05_12430.
* sn-Glycero-3-phosphoethanolamine => Ethanolamine + sn-Glycerol 3-phosphate. sn-Glycero-3-phosphoethanolamine + H2O <=> Ethanolamine + sn-Glycerol 3-phosphate (R01470, EC 3.1.4.46). Catalysed by glycerophosphoryl diester phosphodiesterase: AOC05_12695, AOC05_16525, AOC05_16150.
* CDP-diacylglycerol => Phosphatidylglycerophosphate. CDP-diacylglycerol + sn-Glycerol 3-phosphate <=> CMP + Phosphatidylglycerophosphate (R01801, EC 2.7.8.5). Catalysed by CDP-diacylglycerol---glycerol-3-phosphate 3-phosphatidyltransferase: AOC05_03945.
* CDP-diacylglycerol + Phosphatidylglycerol => Cardiolipin. Phosphatidylglycerol + CDP-diacylglycerol <=> Cardiolipin + CMP (R02030, EC 2.7.8.41). Catalysed by cardiolipin synthase (CMP-forming): AOC05_03490.
* Phosphatidylglycerol => Cardiolipin. 2 Phosphatidylglycerol <=> Cardiolipin + Glycerol (R07390, EC 2.7.8.-). Catalysed by cardiolipin synthase A/B: AOC05_01110, AOC05_14415.
